One subsystem of Path2Models BMID000000140259, a genome-scale metabolic model of Bacillus amyloliquefaciens LL3: 16 reactions and 11 genes.
The model assigns no subsystems; reactions are grouped by the KEGG pathway of their KEGG reaction, so a group may be only a fragment of its pathway. Arrows are two-way because the pipeline did not curate directions.

1. L-aspartate:oxygen oxidoreductase, EC 1.4.3.16
   H(+) + hydrogen peroxide + Iminoaspartate <-> dioxygen + L-aspartate(1-)  (intracellular)
   Genes: LL3_02872

2. L-aspartate:NADP+ oxidoreductase (deaminating), EC 1.4.1.21
   H(+) + H(+) + Iminoaspartate + NADPH <-> L-aspartate(1-) + NADP(+)  (intracellular)
   Genes: LL3_02872

3. L-aspartate:NAD+ oxidoreductase (deaminating), EC 1.4.1.21
   H(+) + H(+) + NADH(2-) + Iminoaspartate <-> L-aspartate(1-) + NAD(+)  (intracellular)
   Genes: LL3_02872

4. deamido-NAD+:ammonia ligase (AMP-forming), EC 6.3.1.5, 6.3.5.1
   H(+) + diphosphate(3-) + AMP + NAD(+) <-> NH4(+) + ATP + deamido-NAD(2-)  (intracellular)
   Genes: LL3_00295

5. ATP:nicotinamide-nucleotide adenylyltransferase, EC 2.7.7.1, 2.7.7.18
   H(+) + nicotinate beta-D-ribonucleotide + ATP <-> diphosphate(3-) + deamido-NAD(2-)  (intracellular)
   Genes: LL3_02760

6. Deamido-NAD+:L-glutamine amido-ligase (AMP-forming), EC 6.3.1.5, 6.3.5.1
   H2O + ATP + deamido-NAD(2-) + L-glutamine zwitterion <-> H(+) + diphosphate(3-) + AMP + NAD(+) + L-glutamate  (intracellular)
   Genes: LL3_00295

7. ATP:nicotinamide-nucleotide adenylyltransferase, EC 2.7.7.1, 2.7.7.18
   H(+) + ATP + beta-nicotinamide D-ribonucleotide <-> diphosphate(3-) + NAD(+)  (intracellular)
   Genes: LL3_02760

8. ATP:NAD+ 2'-phosphotransferase, EC 2.7.1.23
   H(+) + NADP(+) + ADP <-> ATP + NAD(+)  (intracellular)
   Genes: LL3_01241 or LL3_03032

9. NADPH:NAD+ oxidoreductase, EC 1.6.1.1, 1.6.1.2
   NADPH + NAD(+) <-> NADH(2-) + NADP(+)  (intracellular)
   Genes: LL3_01241 or LL3_03032

10. Nicotinate-nucleotide:pyrophosphate phosphoribosyltransferase (carboxylating), EC 2.4.2.19
   2 H(+) + 5-phosphoribosyl diphosphate + quinolinate(2-) <-> diphosphate(3-) + CO(2) + nicotinate beta-D-ribonucleotide  (intracellular)
   Genes: LL3_02871

11. Nicotinate D-ribonucleotide phosphohydrolase, EC 3.1.3.5
   nicotinate beta-D-ribonucleotide + H2O <-> beta-D-ribosylnicotinate + phosphate  (intracellular)
   Genes: LL3_01000

12. Nicotinate D-ribonucleoside:orthophosphate ribosyltransferase, EC 2.4.2.1
   H(+) + nicotinate + alpha-D-ribose 1-phosphate(2-) <-> beta-D-ribosylnicotinate + phosphate  (intracellular)
   Genes: LL3_02141 or LL3_02533

13. Nicotinate D-ribonucleotide:diphosphate phosphoribosyltransferase, EC 2.4.2.11
   H(+) + nicotinate + 5-phosphoribosyl diphosphate <-> diphosphate(3-) + nicotinate beta-D-ribonucleotide  (intracellular)
   Genes: LL3_03245

14. glycerone phosphate:iminosuccinate alkyltransferase (cyclizing), EC 2.5.1.72
   Iminoaspartate + glycerone phosphate <-> 2 H2O + quinolinate(2-) + phosphate  (intracellular)
   Genes: LL3_02870

15. Nicotinamide ribonucleotide phosphohydrolase, EC 3.1.3.5
   H2O + beta-nicotinamide D-ribonucleotide <-> beta-nicotinamide D-riboside + phosphate  (intracellular)
   Genes: LL3_01000

16. N-Ribosylnicotinamide:orthophosphate ribosyltransferase, EC 2.4.2.1
   H(+) + nicotinamide + alpha-D-ribose 1-phosphate(2-) <-> beta-nicotinamide D-riboside + phosphate  (intracellular)
   Genes: LL3_02141 or LL3_02533

Genes: LL3_02872, LL3_02870, LL3_02871, LL3_01000, LL3_02141, LL3_02533, LL3_02760, LL3_00295, LL3_03245, LL3_01241, LL3_03032

Subsystem: Nicotinate and nicotinamide metabolism